One subsystem of Path2Models BMID000000141514, a genome-scale metabolic model of Sulfolobus islandicus (strain Y.G.57.14 / Yellowstone #1): 15 reactions and 14 genes.
The model assigns no subsystems; reactions are grouped by the KEGG pathway of their KEGG reaction, so a group may be only a fragment of its pathway. Arrows are two-way because the pipeline did not curate directions.

reaction | equation | compartment | EC | gene rule | PMID
UDP-glucose 4-epimerase | UDP-D-glucose(2-) <-> UDP-alpha-D-galactose | intracellular | 5.1.3.2 | YG5714_RS10300 [YG5714_2097] | -
N-Acetyl-D-glucosamine-6-phosphate amidohydrolase | H2O + N-acetyl-D-glucosamine 6-phosphate <-> acetate + 2-ammonio-2-deoxy-D-glucopyranose 6-phosphate(1-) | intracellular | 3.5.1.25 | nagA [YG5714_2813] or MetaCyc_GHF0_2914_MONOMER | -
L-glutamine:D-fructose-6-phosphate isomerase (deaminating) | L-glutamine zwitterion + beta-D-fructofuranose 6-phosphate(2-) <-> 2-ammonio-2-deoxy-D-glucopyranose 6-phosphate(1-) + L-glutamate | intracellular | 2.6.1.16 | glmS [YG5714_0450] or glmS [YG5714_1839] or cobB [YG5714_0270] or MetaCyc_GHF0_1909_MONOMER | -
D-glucosamine-6-phosphate aminohydrolase (ketol isomerizing) | H2O + 2-ammonio-2-deoxy-D-glucopyranose 6-phosphate(1-) <-> NH4(+) + beta-D-fructofuranose 6-phosphate(2-) | intracellular | 3.5.99.6 | cobB [YG5714_0270] or glmS [YG5714_0450] or glmS [YG5714_1839] | -
alpha-D-Glucose 6-phosphate ketol-isomerase | beta-D-fructofuranose 6-phosphate(2-) <-> alpha-D-glucose 6-phosphate(2-) | intracellular | 5.3.1.9 | YG5714_RS00460 [YG5714_0094] | -
alpha-D-Glucose 1-phosphate 1,6-phosphomutase | alpha-D-glucose 6-phosphate(2-) <-> alpha-D-glucose 1-phosphate(2-) | intracellular | 5.4.2.10, 5.4.2.2, 5.4.2.5, 5.4.2.6, 5.4.2.8 | glmM [YG5714_2049] or MetaCyc_GHF0_2133_MONOMER | -
UTP:alpha-D-glucose-1-phosphate uridylyltransferase | H(+) + diphosphate(3-) + UDP-D-glucose(2-) <-> H(+) + UTP (3-) + alpha-D-glucose 1-phosphate(2-) | intracellular | 2.7.7.9 | YG5714_RS11170 [YG5714_2268] | -
UTP:N-acetyl-alpha-D-glucosamine-1-phosphate uridylyltransferase | H(+) + diphosphate(3-) + UDP-N-acetyl-alpha-D-glucosamine(2-) <-> H(+) + UTP (3-) + N-acetyl-alpha-D-glucosamine 1-phosphate(2-) | intracellular | 2.7.7.23 | spn [YG5714_1392] or MetaCyc_GHF0_1446_MONOMER | -
Acetyl-CoA:D-glucosamine-1-phosphate N-acetyltransferase | H(+) + CoA + N-acetyl-alpha-D-glucosamine 1-phosphate(2-) <-> acetyl-CoA(4-) + alpha-D-glucosamine 1-phosphate(1-) | intracellular | 2.3.1.157 | spn [YG5714_1392] or MetaCyc_GHF0_1446_MONOMER | -
acetyl-CoA:D-glucosamine-6-phosphate N-acetyltransferase | H(+) + CoA + N-acetyl-D-glucosamine 6-phosphate <-> acetyl-CoA(4-) + 2-ammonio-2-deoxy-D-glucopyranose 6-phosphate(1-) | intracellular | 2.3.1.4 | nagA [YG5714_2813] | -
D-Glucosamine 1-phosphate 1,6-phosphomutase | alpha-D-glucosamine 1-phosphate(1-) <-> 2-ammonio-2-deoxy-D-glucopyranose 6-phosphate(1-) | intracellular | 5.4.2.10, 5.4.2.2 | MetaCyc_GHF0_2133_MONOMER | -
D-mannose-6-phosphate aldose-ketose-isomerase | beta-D-fructofuranose 6-phosphate(2-) <-> D-mannopyranose 6-phosphate(2-) | intracellular | 5.3.1.8 | YG5714_RS00460 [YG5714_0094] or MetaCyc_GHF0_95_MONOMER | -
D-mannose 6-phosphate 1,6-phosphomutase | alpha-D-mannose 1-phosphate(2-) <-> D-mannopyranose 6-phosphate(2-) | intracellular | 5.4.2.8 | glmM [YG5714_2049] | -
GTP:alpha-D-mannose-1-phosphate guanylyltransferase | H(+) + GTP + alpha-D-mannose 1-phosphate(2-) <-> diphosphate(3-) + GDP-alpha-D-mannose | intracellular | 2.7.7.13 | YG5714_RS09310 [YG5714_1901] | -
GDP:D-mannose-1-phosphate guanylyltransferase | H(+) + GDP-alpha-D-mannose + phosphate <-> H(+) + GDP(2-) + alpha-D-mannose 1-phosphate(2-) | intracellular | 2.7.7.22 | YG5714_RS09310 [YG5714_1901] | -

Genes: YG5714_RS00460, glmM, MetaCyc_GHF0_2133_MONOMER, YG5714_RS11170, MetaCyc_GHF0_95_MONOMER, YG5714_RS09310, YG5714_RS10300, glmS, cobB, MetaCyc_GHF0_1909_MONOMER, spn, MetaCyc_GHF0_1446_MONOMER, nagA, MetaCyc_GHF0_2914_MONOMER

Subsystem: Amino sugar and nucleotide sugar metabolism